Fatty acid biosynthesis in Agrobacterium fabrum str. C58
Subsystem of KBase model GCF_000092025.1, a genome-scale metabolic model of Agrobacterium fabrum str. C58. It holds 36 reactions and 25 genes.
The model file names no subsystems; reactions are grouped by the subsystem or pathway that their identifiers have in BiGG, VMH, KEGG or MetaCyc, so a group may be only a fragment of its pathway.

1. Butyryl-[acyl-carrier protein]:malonyl-CoA C-acyltransferase(decarboxylating, oxoacyl- and enoyl-reducing and thioester-hydrolysing) (rxn05353_c0), EC 1.3.1.10
   NADPH + 2 H+ + But-2-enoyl-[acyl-carrier protein] → NADP + Butyryl-ACP  (cytosol)
   Genes: ATU_RS25750 [Atu5391] and ATU_RS24785 [Atu5181] and ATU_RS24805 [Atu5185]
   KEGG R04430

2. butyryl-[acyl-carrier protein]:malonyl-[acyl-carrier-protein] C-acyltransferase (decarboxylating) (rxn05346_c0), EC 2.3.1.179, 2.3.1.180, 2.3.1.41
   Butyryl-ACP + Malonyl-acyl-carrierprotein- → CO2 + 3-Oxohexanoyl-[acp] + ACP  (cytosol)
   Genes: (fabF [Atu1097] and ATU_RS05820 [Atu1179] and ATU_RS07840 [Atu1596]) or fabB [Atu0150]
   KEGG R04952

3. (3R)-3-Hydroxyhexanoyl-[acyl-carrier-protein]:NADP+ oxidoreductase (rxn05337_c0), EC 1.1.1.100, 2.3.1.85, 2.3.1.86
   NADP + D-3-Hydroxyhexanoyl-[acp] ⇌ NADPH + 3-Oxohexanoyl-[acp]  (cytosol)
   Genes: ATU_RS16360 [Atu3531] and fabG [Atu5250] and ATU_RS03475 [Atu0705] and ATU_RS14045 [Atu3051] and fabG [Atu1095] and ATU_RS20255 [Atu4325] and ATU_RS24535 [Atu5122]
   KEGG R04953

4. [Acyl-carrier-protein] acetyltransferase (rxn05458_c0)
   CoA + H+ + hexadecanoyl-acp ⇌ Palmitoyl-CoA + ACP  (cytosol)
   Genes: ATU_RS17075 [Atu3681] and fabD [Atu1094]

5. Malonyl-CoA:[acyl-carrier-protein] S-malonyltransferase (rxn05465_c0), EC 2.3.1.39, 2.3.1.85, 2.3.1.86
   H+ + Malonyl-CoA + ACP ⇌ CoA + Malonyl-acyl-carrierprotein-  (cytosol)
   Genes: ATU_RS17075 [Atu3681] and fabD [Atu1094]
   KEGG R01626

6. hexanoyl-[acyl-carrier protein]:malonyl-[acyl-carrier-protein] C-acyltransferase (decarboxylating) (rxn05350_c0), EC 2.3.1.179, 2.3.1.180, 2.3.1.41
   H+ + Hexanoyl-ACP + Malonyl-acyl-carrierprotein- → CO2 + 3-oxooctanoyl-acp + ACP  (cytosol)
   Genes: (ATU_RS05820 [Atu1179] and fabF [Atu1097] and ATU_RS07840 [Atu1596]) or fabB [Atu0150]
   KEGG R04957

7. (3R)-3-Hydroxyoctanoyl-[acyl-carrier-protein]:NADP+ oxidoreductase (rxn05341_c0), EC 1.1.1.100, 2.3.1.85, 2.3.1.86
   NADP + (R)-3-Hydroxyoctanoyl-[acyl-carrier protein] ⇌ NADPH + H+ + 3-oxooctanoyl-acp  (cytosol)
   Genes: ATU_RS16360 [Atu3531] and fabG [Atu5250] and ATU_RS03475 [Atu0705] and ATU_RS14045 [Atu3051] and fabG [Atu1095] and ATU_RS20255 [Atu4325] and ATU_RS24535 [Atu5122]
   KEGG R04536

8. acetyl-CoA:[acyl-carrier-protein] S-acetyltransferase (rxn05349_c0), EC 2.3.1.179, 2.3.1.180, 2.3.1.38
   Acetyl-CoA + ACP ⇌ CoA + Acetyl-ACP  (cytosol)
   Genes: ATU_RS05820 [Atu1179] and fabF [Atu1097] and ATU_RS07840 [Atu1596]
   KEGG R01624

9. Acyl-[acyl-carrier-protein]:malonyl-[acyl-carrier-protein] C-acyltransferase (decarboxylating) (rxn05347_c0), EC 2.3.1.179, 2.3.1.180, 2.3.1.41
   Malonyl-acyl-carrierprotein- + Acetyl-ACP → CO2 + Acetoacetyl-ACP + ACP  (cytosol)
   Genes: (fabF [Atu1097] and ATU_RS05820 [Atu1179] and ATU_RS07840 [Atu1596]) or fabB [Atu0150]
   KEGG R04355

10. (3R)-3-Hydroxybutanoyl-[acyl-carrier protein]:NADP+ oxidoreductase (rxn05339_c0), EC 1.1.1.100, 2.3.1.85, 2.3.1.86
   NADP + (R)-3-Hydroxybutanoyl-[acyl-carrier protein] ⇌ NADPH + Acetoacetyl-ACP  (cytosol)
   Genes: ATU_RS16360 [Atu3531] and fabG [Atu5250] and ATU_RS03475 [Atu0705] and ATU_RS14045 [Atu3051] and fabG [Atu1095] and ATU_RS20255 [Atu4325] and ATU_RS24535 [Atu5122]
   KEGG R04533

11. fatty-acyl-ACP synthase (n-C14:0ACP), mitochondrial (rxn09436_c0)
   H2O + 2 NADP + CO2 + Myristoyl-ACP + ACP → 2 NADPH + 2 H+ + Dodecanoyl-ACP + Malonyl-acyl-carrierprotein-  (cytosol)

12. dodecanoyl-[acyl-carrier-protein]:malonyl-[acyl-carrier-protein] C-acyltransferase (decarboxylating) (rxn05345_c0), EC 2.3.1.179, 2.3.1.180, 2.3.1.41
   Dodecanoyl-ACP + Malonyl-acyl-carrierprotein- → CO2 + 3-oxotetradecanoyl-acp + ACP  (cytosol)
   Genes: (fabF [Atu1097] and ATU_RS05820 [Atu1179] and ATU_RS07840 [Atu1596]) or fabB [Atu0150]
   KEGG R04726

13. (3R)-3-Hydroxytetradecanoyl-[acyl-carrier-protein]:NADP+ oxidoreductase (rxn05342_c0), EC 1.1.1.100, 2.3.1.85, 2.3.1.86
   NADP + HMA ⇌ NADPH + 3-oxotetradecanoyl-acp  (cytosol)
   Genes: ATU_RS16360 [Atu3531] and fabG [Atu5250] and ATU_RS03475 [Atu0705] and ATU_RS14045 [Atu3051] and fabG [Atu1095] and ATU_RS20255 [Atu4325] and ATU_RS24535 [Atu5122]
   KEGG R04566

14. Decanoyl-[acyl-carrier protein]:malonyl-[acyl-carrier-protein] C-acyltransferase (decarboxylating) (rxn05348_c0), EC 2.3.1.179, 2.3.1.180, 2.3.1.41
   Decanoyl-ACP + Malonyl-acyl-carrierprotein- → CO2 + 3-oxododecanoyl-acp + ACP  (cytosol)
   Genes: (ATU_RS05820 [Atu1179] and fabF [Atu1097] and ATU_RS07840 [Atu1596]) or fabB [Atu0150]
   KEGG R04963

15. (3R)-3-Hydroxydodecanoyl-[acyl-carrier-protein]:NADP+ oxidoreductase (rxn05340_c0), EC 1.1.1.100, 2.3.1.85, 2.3.1.86
   NADP + D-3-Hydroxydodecanoyl-[acp] ⇌ NADPH + 3-oxododecanoyl-acp  (cytosol)
   Genes: ATU_RS16360 [Atu3531] and fabG [Atu5250] and ATU_RS03475 [Atu0705] and ATU_RS14045 [Atu3051] and fabG [Atu1095] and ATU_RS20255 [Atu4325] and ATU_RS24535 [Atu5122]
   KEGG R04964

16. Tetradecanoyl-[acyl-carrier protein]:malonyl-[acyl-carrier-protein] C-acyltransferase (decarboxylating) (rxn05344_c0), EC 2.3.1.179, 2.3.1.180, 2.3.1.41
   Myristoyl-ACP + Malonyl-acyl-carrierprotein- → CO2 + 3-oxohexadecanoyl-acp + ACP  (cytosol)
   Genes: (ATU_RS05820 [Atu1179] and fabF [Atu1097] and ATU_RS07840 [Atu1596]) or fabB [Atu0150]
   KEGG R04968

17. (3R)-3-Hydroxypalmitoyl-[acyl-carrier-protein]:NADP+ oxidoreductase (rxn05336_c0), EC 1.1.1.100, 2.3.1.85, 2.3.1.86
   NADP + R-3-hydroxypalmitoyl-acyl-carrierprotein- ⇌ NADPH + 3-oxohexadecanoyl-acp  (cytosol)
   Genes: ATU_RS16360 [Atu3531] and fabG [Atu5250] and ATU_RS03475 [Atu0705] and ATU_RS14045 [Atu3051] and fabG [Atu1095] and ATU_RS20255 [Atu4325] and ATU_RS24535 [Atu5122]
   KEGG R04543

18. Octanoyl-[acyl-carrier protein]:malonyl-[acyl-carrier-protein] C-acyltransferase (decarboxylating) (rxn05343_c0), EC 2.3.1.179, 2.3.1.180, 2.3.1.41
   Octanoyl-ACP + Malonyl-acyl-carrierprotein- → CO2 + 3-oxodecanoyl-acp + ACP  (cytosol)
   Genes: (fabF [Atu1097] and ATU_RS05820 [Atu1179] and ATU_RS07840 [Atu1596]) or fabB [Atu0150]
   KEGG R04960

19. (3R)-3-Hydroxydecanoyl-[acyl-carrier-protein]:NADP+ oxidoreductase (rxn05338_c0), EC 1.1.1.100, 2.3.1.85, 2.3.1.86
   NADP + (R)-3-Hydroxydecanoyl-[acyl-carrier protein] ⇌ NADPH + H+ + 3-oxodecanoyl-acp  (cytosol)
   Genes: ATU_RS16360 [Atu3531] and fabG [Atu5250] and ATU_RS03475 [Atu0705] and ATU_RS14045 [Atu3051] and fabG [Atu1095] and ATU_RS20255 [Atu4325] and ATU_RS24535 [Atu5122]
   KEGG R04534

20. biotin-carboxyl-carrier-protein:carbon-dioxide ligase (ADP-forming) (rxn06672_c0), EC 6.3.4.14
   ATP + H2CO3 + Holo-[carboxylase] ⇌ ADP + Phosphate + H+ + Carboxybiotin-carboxyl-carrier protein  (cytosol)
   Genes: accC [Atu1330] and accB [Atu1331] and accC [Atu4273] and ATU_RS19990 [Atu4272]
   KEGG R04385

21. Dodecanoyl-[acyl-carrier protein]:malonyl-CoA C-acyltransferase(decarboxylating, oxoacyl- and enoyl-reducing) (rxn05324_c0), EC 1.3.1.9, 2.3.1.86
   NADH + 2 H+ + (2E)-Dodecenoyl-[acp] → NAD + Dodecanoyl-ACP  (cytosol)
   Genes: fabI [Atu0757] and fabI [Atu0149]
   KEGG R04724

22. Tetradecanoyl-[acyl-carrier protein]:malonyl-CoA C-acyltransferase(decarboxylating, oxoacyl- and enoyl-reducing and thioester-hydrolysing) (rxn05351_c0), EC 1.3.1.10, 2.3.1.85
   NADPH + 2 H+ + (2E)-Tetradecenoyl-[acp] → NADP + Myristoyl-ACP  (cytosol)
   Genes: ATU_RS25750 [Atu5391] and ATU_RS24785 [Atu5181] and ATU_RS24805 [Atu5185]
   KEGG R04967

23. Decanoyl-[acyl-carrier protein]:malonyl-CoA C-acyltransferase(decarboxylating, oxoacyl- and enoyl-reducing) (rxn05327_c0), EC 1.3.1.9, 2.3.1.86
   NADH + 2 H+ + (2E)-Decenoyl-[acp] → NAD + Decanoyl-ACP  (cytosol)
   Genes: fabI [Atu0757] and fabI [Atu0149]
   KEGG R04961

24. Decanoyl-[acyl-carrier protein]:malonyl-CoA C-acyltransferase(decarboxylating, oxoacyl- and enoyl-reducing and thioester-hydrolysing) (rxn05356_c0), EC 1.3.1.10, 2.3.1.85
   NADPH + 2 H+ + (2E)-Decenoyl-[acp] → NADP + Decanoyl-ACP  (cytosol)
   Genes: ATU_RS25750 [Atu5391] and ATU_RS24785 [Atu5181] and ATU_RS24805 [Atu5185]
   KEGG R04962

25. Butyryl-[acyl-carrier protein]:malonyl-CoA C-acyltransferase(decarboxylating, oxoacyl- and enoyl-reducing) (rxn05322_c0), EC 1.3.1.9, 2.3.1.86
   NADH + 2 H+ + But-2-enoyl-[acyl-carrier protein] → NAD + Butyryl-ACP  (cytosol)
   Genes: fabI [Atu0757] and fabI [Atu0149]
   KEGG R04429

26. rxn07579 (rxn07579_c0), EC 1.3.1.-, 1.3.1.9
   NADH + H+ + (2E)-Octadecenoyl-[acp] ⇌ NAD + Stearoyl-[acyl-carrier protein]  (cytosol)
   Genes: fabI [Atu0757] and fabI [Atu0149]
   KEGG R07765

27. fatty-acid--CoA ligase (hexadecenoate), peroxisomal (rxn09450_c0)
   ATP + CoA + hexadecenoate → PPi + AMP + Hexadecenoyl-CoA  (cytosol)
   Genes: ATU_RS01950 [Atu0405] and ATU_RS06990 [Atu1416] and ATU_RS17080 [Atu3682] and ATU_RS22645 [Atu4822] and ATU_RS08200 [Atu1672] and ATU_RS17040 [Atu3673]

28. Hexanoyl-[acyl-carrier protein]:oxoacyl- and enoyl-reducing and thioester-hydrolysing) (rxn05357_c0), EC 1.3.1.10, 1.3.1.39, 2.3.1.85
   NADPH + H+ + (2E)-Hexenoyl-[acp] → NADP + Hexanoyl-ACP  (cytosol)
   Genes: ATU_RS25750 [Atu5391] and ATU_RS24785 [Atu5181] and ATU_RS24805 [Atu5185]
   KEGG R04956

29. Octanoyl-[acyl-carrier protein]:malonyl-CoA C-acyltransferase(decarboxylating, oxoacyl- and enoyl-reducing) (rxn05325_c0), EC 1.3.1.9, 2.3.1.86
   NADH + H+ + (2E)-Octenoyl-[acp] → NAD + Octanoyl-ACP  (cytosol)
   Genes: fabI [Atu0757] and fabI [Atu0149]
   KEGG R04958

30. Palmitate:CoA ligase (AMP-forming) (rxn00947_c0), EC 6.2.1.3
   ATP + CoA + Palmitate → PPi + AMP + H+ + Palmitoyl-CoA  (cytosol)
   Genes: ATU_RS01950 [Atu0405] and ATU_RS06990 [Atu1416] and ATU_RS17080 [Atu3682] and ATU_RS08200 [Atu1672] and ATU_RS22645 [Atu4822] and ATU_RS17040 [Atu3673]
   KEGG R01280

31. Hexadecanoyl-[acyl-carrier protein:malonyl-CoA C-acyltransferase(decarboxylating, oxoacyl- and enoyl-reducing and thioester-hydrolysing) (rxn05354_c0), EC 1.3.1.10, 2.3.1.85
   NADPH + H+ + (2E)-Hexadecenoyl-[acp] → NADP + hexadecanoyl-acp  (cytosol)
   Genes: ATU_RS25750 [Atu5391] and ATU_RS24785 [Atu5181] and ATU_RS24805 [Atu5185]
   KEGG R04970

32. Dodecanoyl-[acyl-carrier protein]: malonyl-CoA C-acyltransferase(decarboxylating, oxoacyl- and enoyl-reducing and thioester-hydrolysing) (rxn05355_c0), EC 1.3.1.10, 1.3.1.39, 2.3.1.85
   NADPH + 2 H+ + (2E)-Dodecenoyl-[acp] → NADP + Dodecanoyl-ACP  (cytosol)
   Genes: ATU_RS25750 [Atu5391] and ATU_RS24785 [Atu5181] and ATU_RS24805 [Atu5185]
   KEGG R04725

33. Hexadecanoyl-[acyl-carrier protein]:malonyl-CoA C-acyltransferase(decarboxylating, oxoacyl- and enoyl-reducing) (rxn05328_c0), EC 1.3.1.9, 2.3.1.86
   NADH + H+ + (2E)-Hexadecenoyl-[acp] → NAD + hexadecanoyl-acp  (cytosol)
   Genes: fabI [Atu0757] and fabI [Atu0149]
   KEGG R04969

34. Tetradecanoyl-[acyl-carrier protein]:malonyl-CoA C-acyltransferase(decarboxylating, oxoacyl- and enoyl-reducing) (rxn05323_c0), EC 1.3.1.9, 2.3.1.86
   NADH + 2 H+ + (2E)-Tetradecenoyl-[acp] → NAD + Myristoyl-ACP  (cytosol)
   Genes: fabI [Atu0757] and fabI [Atu0149]
   KEGG R04966

35. Octanoyl-[acyl-carrier protein]:malonyl-CoA C-acyltransferase(decarboxylating, oxoacyl- and enoyl-reducing and thioester-hydrolysing) (rxn05352_c0), EC 1.3.1.10, 1.3.1.39, 2.3.1.85
   NADPH + H+ + (2E)-Octenoyl-[acp] → NADP + Octanoyl-ACP  (cytosol)
   Genes: ATU_RS25750 [Atu5391] and ATU_RS24785 [Atu5181] and ATU_RS24805 [Atu5185]
   KEGG R04959

36. Hexanoyl-[acyl-carrier protein]:malonyl-CoA C-acyltransferase(decarboxylating, oxoacyl- and enoyl-reducing) (rxn05326_c0), EC 1.3.1.9, 2.3.1.86
   NADH + H+ + (2E)-Hexenoyl-[acp] → NAD + Hexanoyl-ACP  (cytosol)
   Genes: fabI [Atu0757] and fabI [Atu0149]
   KEGG R04955